2,4,6-trichlorophenol degradation in an organism or community that the file does not name
Subsystem of Cecum.out.p_ctg.gfa.seq.fa.len.circular.fa.085 (ParkinsonLab/ChickenGIT_modeling), a genome-scale metabolic model of an organism or community that the file does not name. It holds 3 reactions and 1 gene.

- H+ + NADH + Maleylacetate => NAD + 3-Oxoadipate in the cytosol. 3-oxoadipate:NAD+ oxidoreductase (EC 1.3.1.32), encoded by Cecum_out_p_ctg_gfa_seq_fa_len_circular__917470_916046.
- H+ + NADPH + Maleylacetate => NADP + 3-Oxoadipate in the cytosol. 3-oxoadipate:NADP+ oxidoreductase (EC 1.3.1.32), encoded by Cecum_out_p_ctg_gfa_seq_fa_len_circular__917470_916046.
- H+ + NADH + 5-Methylmaleylacetate => NAD + 2-Methyl-3-oxoadipate in the cytosol. maleylacetate reductase (EC 1.3.1.32), encoded by Cecum_out_p_ctg_gfa_seq_fa_len_circular__917470_916046.